Propanoate metabolism in Midichloria mitochondrii (strain IricVA)
Subsystem of Path2Models BMID000000141706, a genome-scale metabolic model of Midichloria mitochondrii (strain IricVA). It holds 3 reactions and 4 genes.
The model assigns no subsystems; reactions are grouped by the KEGG pathway of their KEGG reaction, so a group may be only a fragment of its pathway. Arrows are two-way because the pipeline did not curate directions.

1. Propanoyl-CoA:carbon-dioxide ligase (ADP-forming) (MNXR4384_i), EC 6.4.1.3
   H(+) + (S)-methylmalonyl-CoA(5-) + ADP + phosphate <=> ATP + bicarbonate + propionyl-CoA(4-)  (intracellular)
   Genes: midi_00585 or midi_00723
   KEGG R01859

2. Succinate:CoA ligase (ADP-forming) (MNXR4958_i), EC 6.2.1.4, 6.2.1.5
   ADP + phosphate + succinyl-CoA(5-) <=> CoA + succinate(2-) + ATP  (intracellular)
   Genes: midi_00873 or midi_00874
   KEGG R00405

3. Succinate:CoA ligase (GDP-forming) (MNXR55927_i), EC 6.2.1.4
   H(+) + CoA + succinate(2-) + GTP <=> GDP(2-) + phosphate + succinyl-CoA(5-)  (intracellular)
   Genes: midi_00873 or midi_00874
   KEGG R00432

Genes: midi_00873, midi_00874, midi_00585, midi_00723